A KEGG organism pathway
Organism: Haemophilus influenzae R2866 (nontypeable) (Prokaryotes > Bacteria > other Gammaproteobacteria > Haemophilus)
Genes are placed on KEGG's reference pathway by orthology. The organism may not use every step.

[Reactions]
  L-Tyrosine => L-Tyrosyl-tRNA(Tyr). ATP + L-Tyrosine + tRNA(Tyr) <=> AMP + Diphosphate + L-Tyrosyl-tRNA(Tyr) (R02918, EC 6.1.1.1). Catalysed by tyrosyl-tRNA synthetase: tyrZ (R2866_1140).
  L-Alanine => L-Alanyl-tRNA. ATP + L-Alanine + tRNA(Ala) <=> AMP + Diphosphate + L-Alanyl-tRNA (R03038, EC 6.1.1.7). Catalysed by alanyl-tRNA synthetase: alaS (R2866_1579).
  L-Arginine => L-Arginyl-tRNA(Arg). ATP + L-Arginine + tRNA(Arg) <=> AMP + Diphosphate + L-Arginyl-tRNA(Arg) (R03646, EC 6.1.1.19). Catalysed by arginyl-tRNA synthetase: argS (R2866_1116).
  L-Asparagine => L-Asparaginyl-tRNA(Asn). ATP + L-Asparagine + tRNA(Asn) <=> AMP + Diphosphate + L-Asparaginyl-tRNA(Asn) (R03648, EC 6.1.1.22). Catalysed by asparaginyl-tRNA synthetase: asnS (R2866_0884).
  L-Cysteine => L-Cysteinyl-tRNA(Cys). ATP + L-Cysteine + tRNA(Cys) <=> AMP + Diphosphate + L-Cysteinyl-tRNA(Cys) (R03650, EC 6.1.1.16). Catalysed by cysteinyl-tRNA synthetase: cysS (R2866_0624).
  L-Glutamine => Glutaminyl-tRNA. ATP + L-Glutamine + tRNA(Gln) <=> AMP + Diphosphate + Glutaminyl-tRNA (R03652, EC 6.1.1.18). Catalysed by glutaminyl-tRNA synthetase: glnS (R2866_1048).
  Glycine => Glycyl-tRNA(Gly). ATP + Glycine + tRNA(Gly) <=> AMP + Diphosphate + Glycyl-tRNA(Gly) (R03654, EC 6.1.1.14). Catalysed by glycyl-tRNA synthetase alpha chain: glyQ (R2866_1455); glycyl-tRNA synthetase beta chain: glyS (R2866_1458).
  L-Histidine => L-Histidyl-tRNA(His). ATP + L-Histidine + tRNA(His) <=> AMP + Diphosphate + L-Histidyl-tRNA(His) (R03655, EC 6.1.1.21). Catalysed by histidyl-tRNA synthetase: hisS (R2866_0206).
  L-Isoleucine => L-Isoleucyl-tRNA(Ile). ATP + L-Isoleucine + tRNA(Ile) <=> AMP + Diphosphate + L-Isoleucyl-tRNA(Ile) (R03656, EC 6.1.1.5). Catalysed by isoleucyl-tRNA synthetase: ileS (R2866_1419).
  L-Leucine => L-Leucyl-tRNA. ATP + L-Leucine + tRNA(Leu) <=> AMP + Diphosphate + L-Leucyl-tRNA (R03657, EC 6.1.1.4). Catalysed by leucyl-tRNA synthetase: leuS (R2866_1462).
  L-Lysine => L-Lysyl-tRNA. ATP + L-Lysine + tRNA(Lys) <=> AMP + Diphosphate + L-Lysyl-tRNA (R03658, EC 6.1.1.6). Catalysed by lysyl-tRNA synthetase, class II: lysU (R2866_1192).
  L-Methionine => L-Methionyl-tRNA. ATP + L-Methionine + tRNA(Met) <=> AMP + Diphosphate + L-Methionyl-tRNA (R03659, EC 6.1.1.10). Catalysed by methionyl-tRNA synthetase: metG (R2866_0858).
  L-Methionyl-tRNA + 10-Formyltetrahydrofolate <=> Tetrahydrofolate + N-Formylmethionyl-tRNA (R03940, EC 2.1.2.9). Catalysed by methionyl-tRNA formyltransferase: fmt (R2866_1864).
  L-Phenylalanine => L-Phenylalanyl-tRNA(Phe). ATP + L-Phenylalanine + tRNA(Phe) <=> AMP + Diphosphate + L-Phenylalanyl-tRNA(Phe) (R03660, EC 6.1.1.20). Catalysed by phenylalanyl-tRNA synthetase alpha chain: pheS (R2866_0893); phenylalanyl-tRNA synthetase beta chain: pheT (R2866_0894).
  L-Proline => L-Prolyl-tRNA(Pro). ATP + L-Proline + tRNA(Pro) <=> AMP + Diphosphate + L-Prolyl-tRNA(Pro) (R03661, EC 6.1.1.15). Catalysed by prolyl-tRNA synthetase: proS (R2866_1663).
  L-Serine => L-Seryl-tRNA(Ser). ATP + L-Serine + tRNA(Ser) <=> AMP + Diphosphate + L-Seryl-tRNA(Ser) (R03662, EC 6.1.1.11). Catalysed by seryl-tRNA synthetase: serS (R2866_0487).
  L-Threonine => L-Threonyl-tRNA(Thr). ATP + L-Threonine + tRNA(Thr) <=> AMP + Diphosphate + L-Threonyl-tRNA(Thr) (R03663, EC 6.1.1.3). Catalysed by threonyl-tRNA synthetase: thrS (R2866_1035).
  L-Tryptophan => L-Tryptophanyl-tRNA(Trp). ATP + L-Tryptophan + tRNA(Trp) <=> AMP + Diphosphate + L-Tryptophanyl-tRNA(Trp) (R03664, EC 6.1.1.2). Catalysed by tryptophanyl-tRNA synthetase: trpS (R2866_1846).
  L-Valine => L-Valyl-tRNA(Val). ATP + L-Valine + tRNA(Val) <=> AMP + Diphosphate + L-Valyl-tRNA(Val) (R03665, EC 6.1.1.9). Catalysed by valyl-tRNA synthetase: valS (R2866_1008).
  L-Aspartate => L-Aspartyl-tRNA(Asp). tRNA(Asp) + L-Aspartate + ATP <=> L-Aspartyl-tRNA(Asp) + Diphosphate + AMP (R05577, EC 6.1.1.12). Catalysed by aspartyl-tRNA synthetase: aspS (R2866_0255).
  L-Glutamate => L-Glutamyl-tRNA(Glu). tRNA(Glu) + L-Glutamate + ATP <=> L-Glutamyl-tRNA(Glu) + Diphosphate + AMP (R05578, EC 6.1.1.17). Catalysed by glutamyl-tRNA synthetase: gltX (R2866_0308).
  L-Serine => L-Seryl-tRNA(Sec). ATP + L-Serine + tRNA(Sec) <=> AMP + Diphosphate + L-Seryl-tRNA(Sec) (R08218, EC 6.1.1.11). Catalysed by seryl-tRNA synthetase: serS.
  L-Seryl-tRNA(Sec) => L-Selenocysteinyl-tRNA(Sec). L-Seryl-tRNA(Sec) + Selenophosphoric acid <=> L-Selenocysteinyl-tRNA(Sec) + Orthophosphate (R08219, EC 2.9.1.1). Catalysed by L-seryl-tRNA(Ser) seleniumtransferase: selA (R2866_1765).

[Other genes on the map]
  trnA1 (R2866_0309): tRNA-Ala [K14218]
  trnA2 (R2866_0713): tRNA-Ala [K14218]
  trnA3 (R2866_1672): tRNA-Ala [K14218]
  trnA4 (R2866_1748): tRNA-Ala [K14218]
  trnR1 (R2866_0477): tRNA-Arg [K14219]
  trnR2 (R2866_1689): tRNA-Arg [K14219]
  trnR3 (R2866_1838): tRNA-Arg [K14219]
  trnR4 (R2866_1839): tRNA-Arg [K14219]
  trnN1 (R2866_0836): tRNA-Asn [K14220]
  trnN2 (R2866_1633): tRNA-Asn [K14220]
  trnD1 (R2866_0452): tRNA-Asp [K14221]
  trnD2 (R2866_0453): tRNA-Asp [K14221]
  trnD3 (R2866_1745): tRNA-Asp [K14221]
  trnC (R2866_0615): tRNA-Cys [K14222]
  trnQ1 (R2866_1167): tRNA-Gln [K14223]
  trnQ2 (R2866_1168): tRNA-Gln [K14223]
  trnE1 (R2866_0364): tRNA-Glu [K14224]
  trnE2 (R2866_0481): tRNA-Glu [K14224]
  trnE3 (R2866_1870): tRNA-Glu [K14224]
  trnG1 (R2866_0466): tRNA-Gly [K14225]
  trnG2 (R2866_0616): tRNA-Gly [K14225]
  trnG3 (R2866_0738): tRNA-Gly [K14225]
  trnG4 (R2866_0739): tRNA-Gly [K14225]
  trnG5 (R2866_1853): tRNA-Gly [K14225]
  trnH (R2866_0478): tRNA-His [K14226]
  trnI1 (R2866_0712): tRNA-Ile [K14227]
  trnI2 (R2866_1673): tRNA-Ile [K14227]
  trnI3 (R2866_1749): tRNA-Ile [K14227]
  trnL1 (R2866_0129): tRNA-Leu [K14228]
  trnL2 (R2866_0465): tRNA-Leu [K14228]
  trnL3 (R2866_0614): tRNA-Leu [K14228]
  trnL4 (R2866_0967): tRNA-Leu [K14228]
  trnL5 (R2866_1169): tRNA-Leu [K14228]
  trnK1 (R2866_0193): tRNA-Lys [K14229]
  trnK2 (R2866_0194): tRNA-Lys [K14229]
  trnK3 (R2866_0464): tRNA-Lys [K14229]
  trnK4 (R2866_0515): tRNA-Lys [K14229]
  trnK5 (R2866_0554): tRNA-Lys [K14229]
  trnM1 (R2866_0475): tRNA-Met [K14230]
  trnM2 (R2866_0863): tRNA-Met [K14230]
  trnM3 (R2866_1170): tRNA-Met [K14230]
  trnM4 (R2866_1459): tRNA-Met [K14230]
  trnF (R2866_1634): tRNA-Phe [K14231]
  trnP1 (R2866_0479): tRNA-Pro [K14232]
  trnP2 (R2866_1690): tRNA-Pro [K14232]
  trnS1 (R2866_0246): tRNA-Ser [K14233]
  trnS2 (R2866_0327): tRNA-Ser [K14233]
  trnS3 (R2866_0660): tRNA-Ser [K14233]
  trnS4 (R2866_1837): tRNA-Ser [K14233]
  trnT2 (R2866_1852): tRNA-Thr [K14234]
  trnT1 (R2866_1855): tRNA-Thr [K14234]
  trnW (R2866_1744): tRNA-Trp [K14235]
  trnY (R2866_1854): tRNA-Tyr [K14236]
  trnV1 (R2866_0304): tRNA-Val [K14237]
  trnV2 (R2866_0305): tRNA-Val [K14237]
  trnV3 (R2866_0306): tRNA-Val [K14237]
  trnV4 (R2866_0307): tRNA-Val [K14237]
  trnV5 (R2866_1107): tRNA-Val [K14237]
  trnU (R2866_1766): tRNA-Sec [K14238]

[Compounds on the reference map, across all species]
L-Glutamate; Glycine; L-Alanine; L-Lysine; L-Aspartate; L-Arginine; L-Glutamine; L-Serine; L-Methionine; L-Tryptophan; L-Phenylalanine; L-Tyrosine; L-Cysteine; Tetrahydrofolate; L-Leucine; L-Histidine; L-Proline; L-Asparagine; L-Valine; L-Threonine; 10-Formyltetrahydrofolate; L-Isoleucine; L-Alanyl-tRNA; O-Phospho-L-serine; L-Lysyl-tRNA; L-Leucyl-tRNA; L-Arginyl-tRNA(Arg); Glutaminyl-tRNA; Glycyl-tRNA(Gly); L-Methionyl-tRNA; L-Seryl-tRNA(Ser); L-Valyl-tRNA(Val); L-Prolyl-tRNA(Pro); L-Tyrosyl-tRNA(Tyr); L-Aspartyl-tRNA(Asp); L-Glutamyl-tRNA(Glu); L-Histidyl-tRNA(His); L-Threonyl-tRNA(Thr); L-Cysteinyl-tRNA(Cys); L-Isoleucyl-tRNA(Ile); N-Formylmethionyl-tRNA; L-Asparaginyl-tRNA(Asn); L-Phenylalanyl-tRNA(Phe); L-Tryptophanyl-tRNA(Trp); L-Glutamyl-tRNA(Gln); L-Aspartyl-tRNA(Asn); L-Seryl-tRNA(Sec); L-Selenocysteinyl-tRNA(Sec); L-Pyrrolysine; O-Phosphoseryl-tRNA(Sec); O-Phosphoseryl-tRNA(Cys); L-Pyrrolysyl-tRNA(Pyl)

This pathway is Aminoacyl-tRNA biosynthesis - Haemophilus influenzae R2866 (nontypeable).
KEGG pathway hiz00970
Class: Genetic Information Processing > Translation
